AGORA2 Streptococcus pneumoniae GA58771: Alanine and aspartate metabolism
Organism: Streptococcus pneumoniae GA58771
9 reactions and 10 genes.

1. L-alanine dehydrogenase, EC 1.4.1.1
   L-alanine + H2O + NAD+ => H+ + NADH + Ammonium + Pyruvate  (cytosol)
   Genes: 1105121.3.1166.peg or 1105121.3.1167.peg or 1105121.3.1168.peg

2. Alanine Racemase, EC 5.1.1.1
   L-alanine <=> D-alanine  (cytosol)
   Genes: 1105121.3.1478.peg

3. D-alanine--D-alanine ligase (EC 6.3.2.4)
   2 D-alanine + ATP => ADP + D-Alanyl-D-alanine + H+ + phosphate  (cytosol)

4. Argininosuccinate Lyase, EC 4.3.2.1
   N(omega)-(L-Arginino)succinate <=> L-arginine + Fumarate  (cytosol)
   Genes: 1105121.3.59_25.peg

5. Argininosuccinate Synthase, EC 6.3.4.5
   L-aspartate + ATP + L-citrulline => AMP + N(omega)-(L-Arginino)succinate + H+ + Diphosphate  (cytosol)
   Genes: 1105121.3.115_23.peg

6. Asparagine Synthase (Glutamine-Hydrolysing), EC 6.3.5.4
   L-aspartate + ATP + L-glutamine + H2O => AMP + L-asparagine + L-glutamate + H+ + Diphosphate  (cytosol)
   Genes: 1105121.3.152_11.peg

7. L-Asparagine Amidohydrolase / Cyanoamino Acid Metabolism / Nitrogen Metabolism Ec:3.5.1.1 Ec:3.5.1.38
   L-asparagine + H2O => L-aspartate + Ammonium  (cytosol)
   Genes: 1105121.3.1930_15.peg

8. asparagine synthetase, EC 6.3.1.1
   L-aspartate + ATP + Ammonium => AMP + L-asparagine + H+ + Diphosphate  (cytosol)
   Genes: 1105121.3.1902.peg

9. Aspartate Transaminase, EC 2.6.1.1
   2-Oxoglutarate + L-aspartate <=> L-glutamate + Oxaloacetate  (cytosol)
   Genes: 1105121.3.1320.peg